Generated by homology with MetaCyc database (JunGeng/Microbiota-D3): D-galactose degradation V (Leloir pathway)
Organism: Anaerobutyricum hallii DSM 3353
4 reactions and 4 genes.

- beta-D-galactopyranose <-> alpha-D-galactopyranose in the system. mutarotase;galactose-1-epimerase;Aldose 1-epimerase;aldose-1-epimerase (EC 5.1.3.3), encoded by KDJ91_RS02710.
- alpha-D-galactopyranose + ATP <-> ADP + alpha-D-galactose 1-phosphate + H+ in the system. galactokinase (EC 2.7.1.6), encoded by KDJ91_RS12395.
- UDP-alpha-D-glucose <-> UDP-alpha-D-galactose in the system. UDP-glucose 4-epimerase;UDP-galactose 4-epimerase;UDP-D-glucose/UDP-D-galactose 4-epimerase;UDP-glucose-4-epimerase (EC 5.1.3.2), encoded by galE or galE.
- alpha-D-glucopyranose 1-phosphate <-> D-glucose-6-phosphate in the system. phosphoglucomutase;alpha-phosphoglucomutase (EC 5.4.2.2), encoded by KDJ91_RS13520.

Genes: KDJ91_RS12395, KDJ91_RS02710, galE, KDJ91_RS13520